Naphthalene degradation - Yersinia pseudotuberculosis EP2/+
KEGG pathway ypr00626
Organism: Yersinia pseudotuberculosis EP2/+ (Prokaryotes > Bacteria > Enterobacteria > Yersinia)
Genes are placed on KEGG's reference pathway by orthology. The organism may not use every step.
Class: Metabolism > Xenobiotics biodegradation and metabolism

[Reactions]
  1-Hydroxymethylnaphthalene => 1-Naphthaldehyde. 1-Hydroxymethylnaphthalene + NAD+ <=> 1-Naphthaldehyde + NADH + H+ (R06917, EC 1.1.1.1). Catalysed by S-(hydroxymethyl)glutathione dehydrogenase / alcohol dehydrogenase: BZ20_447; acetaldehyde dehydrogenase / alcohol dehydrogenase: adhE (BZ20_6); alcohol dehydrogenase: fucO (BZ20_1730).
  (2-Naphthyl)methanol => 2-Naphthaldehyde. (2-Naphthyl)methanol + NAD+ <=> 2-Naphthaldehyde + NADH + H+ (R06927, EC 1.1.1.1). Catalysed by S-(hydroxymethyl)glutathione dehydrogenase / alcohol dehydrogenase: BZ20_447; acetaldehyde dehydrogenase / alcohol dehydrogenase: adhE; alcohol dehydrogenase: fucO.
